Roseibium_suaedae (AuReMe/HoloInteract): L-leucine biosynthesis
Organism: Roseibium suaedae
3 reactions and 3 genes.

1. 2-isopropylmalate synthase
   acetyl-CoA + 3-methyl-2-oxobutanoate + H2O => (2S)-2-isopropylmalate + CoA + H+  (cytosol)
   Genes: BUA94_RS10175

2. branched-chain amino acid aminotransferase
   L-leucine + 2-oxoglutarate <=> L-glutamate + 4-methyl-2-oxopentanoate  (cytosol)
   Genes: (BUA94_RS05225) or (BUA94_RS11320)

3. 2-Oxo-4-methyl-3-carboxypentanoate decarboxylation
   H+ + (2S)-2-isopropyl-3-oxosuccinate => 4-methyl-2-oxopentanoate + CO2  (cytosol)

Genes: BUA94_RS10175, BUA94_RS05225, BUA94_RS11320